One subsystem of blankName (saracardoso/Metabolic_Models), a genome-scale metabolic model of Homo sapiens: 4 reactions and 2 genes.

reaction | equation | compartment | EC | gene rule | PMID
Protoporphyrinogen Oxidase, Mitochondrial | 3 O2 + 2 protoporphyrinogen IX -> 6 H2O + 2 protoporphyrin | mitochondria | 1.3.3.4 | PPOX | 8771201
Ferrochelatase, Mitochondrial | Fe2+ + protoporphyrin -> 2 H+ + heme | mitochondria | 4.99.1.1 | FECH | 7983009
Protoporphyrinogen Oxidase (Aerobic) | 1.5 O2 + protoporphyrinogen IX -> 3 H2O + protoporphyrin | cytosol | - | - | 21749716 Closed in the default model.
Ferrochelatase, Cytosol | Fe2+ + protoporphyrin -> 2 H+ + heme | cytosol | - | - | 21749716 Closed in the default model.

Genes: FECH, PPOX

Subsystem: Heme synthesis